Glycerophospholipid Metabolism in Escherichia coli str. K-12 substr. MG1655 (part 1 of 2)
Subsystem of glu_ana (SBRG/MetPath), a genome-scale metabolic model of Escherichia coli str. K-12 substr. MG1655. It holds 246 reactions and 24 genes.

1. Acyl-(acyl carrier protein):phosphate acyltransferase (C12:0) (ACPPAT120)
   Dodecanoyl-ACP (n-C12:0ACP) + H+ + Phosphate → Acyl carrier protein + Dodecanoly-phosphate (n-C12:0)  (cytosol)
   Genes: acpP and plsX

2. Acyl-phosphate:glycerol-3-phosphate acyltransferase (C12:0) (APG3PAT120)
   Dodecanoly-phosphate (n-C12:0) + Glycerol 3-phosphate → 1-dodecanoyl-sn-glycerol 3-phosphate + H+ + Phosphate  (cytosol)
   Genes: plsY

3. 1-tetradecanoyl-sn-glycerol 3-phosphate O-acyltransferase (n-C12:0) (AGPAT120), EC 2.3.1.51
   1-dodecanoyl-sn-glycerol 3-phosphate + Dodecanoyl-ACP (n-C12:0ACP) → Acyl carrier protein + 1,2-didodecanoyl-sn-glycerol 3-phosphate  (cytosol)
   Genes: plsC

4. CDP-diacylglycerol synthetase (n-C12:0) (DASYN120), EC 2.7.7.41
   CTP + H+ + 1,2-didodecanoyl-sn-glycerol 3-phosphate → CDP-1,2-didodecanoylglycerol + Diphosphate  (cytosol)
   Genes: cdsA

5. CDP-Diacylglycerol pyrophostatase (n-C12:0) (CDAPPA120), EC 3.6.1.26
   CDP-1,2-didodecanoylglycerol + H2O → CMP + 2 H+ + 1,2-didodecanoyl-sn-glycerol 3-phosphate  (cytosol)
   Genes: cdh

6. Phosphatidate phosphatase (n-C12:0) (PAPA120)
   H2O + 1,2-didodecanoyl-sn-glycerol 3-phosphate → 1,2-Diacyl-sn-glycerol (didodecanoyl, n-C12:0) + Phosphate  (cytosol)
   Genes: pgpB

7. Diacylglycerol kinase (n-C12:0) (DAGK120)
   1,2-Diacyl-sn-glycerol (didodecanoyl, n-C12:0) + ATP → ADP + H+ + 1,2-didodecanoyl-sn-glycerol 3-phosphate  (cytosol)
   Genes: dgkA

8. Phosphatidylglycerol synthase (n-C12:0) (PGSA120), EC 2.7.8.5
   CDP-1,2-didodecanoylglycerol + Glycerol 3-phosphate → CMP + H+ + Phosphatidylglycerophosphate (didodecanoyl, n-C12:0)  (cytosol)
   Genes: pgsA

9. Phosphatidylglycerol phosphate phosphatase (n-C14:0) (PGPP120), EC 3.1.3.27
   H2O + Phosphatidylglycerophosphate (didodecanoyl, n-C12:0) → Phosphatidylglycerol (didodecanoyl, n-C12:0) + Phosphate  (cytosol)
   Genes: pgpB or pgpA

10. Lysophospholipase L2 (acyltransferase, 2-acyl-glycerophosphoethanolamine, n-C12:0) (LPLIPAL2ATE120)
   2-Acyl-sn-glycero-3-phosphoethanolamine (n-C12:0) + Phosphatidylglycerol (didodecanoyl, n-C12:0) → Acyl phosphatidylglycerol (n-C12:0) + Sn-Glycero-3-phosphoethanolamine  (cytosol)
   Genes: pldB

11. Glycerophosphodiester phosphodiesterase (Glycerophosphoethanolamine) (GPDDA2), EC 3.1.4.2, 3.1.4.46
   Sn-Glycero-3-phosphoethanolamine + H2O → Ethanolamine + Glycerol 3-phosphate + H+  (cytosol)
   Genes: ugpQ

12. Acyl-phosphate:glycerol-3-phosphate acyltransferase (C14:0) (APG3PAT140)
   Glycerol 3-phosphate + Tetradecanoyl-phosphate (n-C14:0) → 1-tetradecanoyl-sn-glycerol 3-phosphate + H+ + Phosphate  (cytosol)
   Genes: plsY

13. 1-tetradecanoyl-sn-glycerol 3-phosphate O-acyltransferase (n-C14:0) (AGPAT140), EC 2.3.1.51
   1-tetradecanoyl-sn-glycerol 3-phosphate + Myristoyl-ACP (n-C14:0ACP) → Acyl carrier protein + 1,2-ditetradecanoyl-sn-glycerol 3-phosphate  (cytosol)
   Genes: plsC

14. CDP-diacylglycerol synthetase (n-C14:0) (DASYN140), EC 2.7.7.41
   CTP + H+ + 1,2-ditetradecanoyl-sn-glycerol 3-phosphate → CDP-1,2-ditetradecanoylglycerol + Diphosphate  (cytosol)
   Genes: cdsA

15. CDP-Diacylglycerol pyrophostatase (n-C14:0) (CDAPPA140), EC 3.6.1.26
   CDP-1,2-ditetradecanoylglycerol + H2O → CMP + 2 H+ + 1,2-ditetradecanoyl-sn-glycerol 3-phosphate  (cytosol)
   Genes: cdh

16. Phosphatidate phosphatase (n-C14:0) (PAPA140)
   H2O + 1,2-ditetradecanoyl-sn-glycerol 3-phosphate → 1,2-Diacyl-sn-glycerol (ditetradecanoyl, n-C14:0) + Phosphate  (cytosol)
   Genes: pgpB

17. Diacylglycerol kinase (n-C14:0) (DAGK140)
   1,2-Diacyl-sn-glycerol (ditetradecanoyl, n-C14:0) + ATP → ADP + H+ + 1,2-ditetradecanoyl-sn-glycerol 3-phosphate  (cytosol)
   Genes: dgkA

18. Phosphatidylglycerol synthase (n-C14:0) (PGSA140)
   CDP-1,2-ditetradecanoylglycerol + Glycerol 3-phosphate → CMP + H+ + Phosphatidylglycerophosphate (ditetradecanoyl, n-C14:0)  (cytosol)
   Genes: pgsA

19. Phosphatidylglycerol phosphate phosphatase (n-C14:0) (PGPP140)
   H2O + Phosphatidylglycerophosphate (ditetradecanoyl, n-C14:0) → Phosphatidylglycerol (ditetradecanoyl, n-C14:0) + Phosphate  (cytosol)
   Genes: pgpB or pgpA

20. Lysophospholipase L2 (acyltransferase, 2-acyl-glycerophosphoethanolamine, n-C14:0) (LPLIPAL2ATE140)
   2-Acyl-sn-glycero-3-phosphoethanolamine (n-C14:0) + Phosphatidylglycerol (ditetradecanoyl, n-C14:0) → Acyl phosphatidylglycerol (n-C14:0) + Sn-Glycero-3-phosphoethanolamine  (cytosol)
   Genes: pldB

21. Lysophospholipase L2 (acyltransferase, 2-acyl-glycerophosphoglycerol, n-C14:0) (LPLIPAL2ATG140)
   2-Acyl-sn-glycero-3-phosphoglycerol (n-C14:0) + Phosphatidylglycerol (ditetradecanoyl, n-C14:0) → Acyl phosphatidylglycerol (n-C14:0) + Glycerophosphoglycerol  (cytosol)
   Genes: pldB

22. Glycerophosphodiester phosphodiesterase (Glycerophosphoglycerol) (GPDDA4), EC 3.1.4.46
   Glycerophosphoglycerol + H2O → Glycerol + Glycerol 3-phosphate + H+  (cytosol)
   Genes: ugpQ

23. Acyl-phosphate:glycerol-3-phosphate acyltransferase (C14:1) (APG3PAT141)
   Glycerol 3-phosphate + Tetradecanoyl-phosphate (n-C14:1) → 1-tetradec-7-enoyl-sn-glycerol 3-phosphate + H+ + Phosphate  (cytosol)
   Genes: plsY

24. 1-tetradec-7-enoyl-sn-glycerol 3-phosphate O-acyltransferase (n-C14:1) (AGPAT141), EC 2.3.1.51
   1-tetradec-7-enoyl-sn-glycerol 3-phosphate + Cis-tetradec-7-enoyl-[acyl-carrier protein] (n-C14:1) → Acyl carrier protein + 1,2-ditetradec-7-enoyl-sn-glycerol 3-phosphate  (cytosol)
   Genes: plsC

25. CDP-diacylglycerol synthetase (n-C14:1) (DASYN141), EC 2.7.7.41
   CTP + H+ + 1,2-ditetradec-7-enoyl-sn-glycerol 3-phosphate → CDP-1,2-ditetradec-7-enoylglycerol + Diphosphate  (cytosol)
   Genes: cdsA

26. CDP-Diacylglycerol pyrophostatase (n-C14:1) (CDAPPA141), EC 3.6.1.26
   CDP-1,2-ditetradec-7-enoylglycerol + H2O → CMP + 2 H+ + 1,2-ditetradec-7-enoyl-sn-glycerol 3-phosphate  (cytosol)
   Genes: cdh

27. Phosphatidate phosphatase (n-C14:1) (PAPA141)
   H2O + 1,2-ditetradec-7-enoyl-sn-glycerol 3-phosphate → 1,2-Diacyl-sn-glycerol (ditetradec-7-enoyl, n-C14:1) + Phosphate  (cytosol)
   Genes: pgpB

28. Diacylglycerol kinase (n-C14:1) (DAGK141)
   1,2-Diacyl-sn-glycerol (ditetradec-7-enoyl, n-C14:1) + ATP → ADP + H+ + 1,2-ditetradec-7-enoyl-sn-glycerol 3-phosphate  (cytosol)
   Genes: dgkA

29. Phosphatidylglycerol synthase (n-C14:1) (PGSA141)
   CDP-1,2-ditetradec-7-enoylglycerol + Glycerol 3-phosphate → CMP + H+ + Phosphatidylglycerophosphate (ditetradec-7-enoyl, n-C14:1)  (cytosol)
   Genes: pgsA

30. Phosphatidylglycerol phosphate phosphatase (n-C14:1) (PGPP141)
   H2O + Phosphatidylglycerophosphate (ditetradec-7-enoyl, n-C14:1) → Phosphatidylglycerol (ditetradec-7-enoyl, n-C14:1) + Phosphate  (cytosol)
   Genes: pgpB or pgpA

31. Lysophospholipase L2 (acyltransferase, 2-acyl-glycerophosphoethanolamine, n-C14:1) (LPLIPAL2ATE141)
   2-Acyl-sn-glycero-3-phosphoethanolamine (n-C14:1) + Phosphatidylglycerol (ditetradec-7-enoyl, n-C14:1) → Acyl phosphatidylglycerol (n-C14:1) + Sn-Glycero-3-phosphoethanolamine  (cytosol)
   Genes: pldB

32. Lysophospholipase L2 (acyltransferase, 2-acyl-glycerophosphoglycerol, n-C14:1) (LPLIPAL2ATG141)
   2-Acyl-sn-glycero-3-phosphoglycerol (n-C14:1) + Phosphatidylglycerol (ditetradec-7-enoyl, n-C14:1) → Acyl phosphatidylglycerol (n-C14:1) + Glycerophosphoglycerol  (cytosol)
   Genes: pldB

33. Phosphatidylserine syntase (n-C14:1) (PSSA141)
   CDP-1,2-ditetradec-7-enoylglycerol + L-Serine → CMP + H+ + Phosphatidylserine (ditetradec-7-enoyl, n-C14:1)  (cytosol)
   Genes: pssA

34. Phosphatidylserine decarboxylase (n-C14:1) (PSD141)
   H+ + Phosphatidylserine (ditetradec-7-enoyl, n-C14:1) → CO2 + Phosphatidylethanolamine (ditetradec-7-enoyl, n-C14:1)  (cytosol)
   Genes: psd

35. Acyl-phosphate:glycerol-3-phosphate acyltransferase (C16:0) (APG3PAT160)
   Glycerol 3-phosphate + Hexadecanoyl-phosphate (n-C16:0) → 1-hexadecanoyl-sn-glycerol 3-phosphate + H+ + Phosphate  (cytosol)
   Genes: plsY

36. 1-hexadecanoyl-sn-glycerol 3-phosphate O-acyltransferase (n-C16:0) (AGPAT160), EC 2.3.1.51
   1-hexadecanoyl-sn-glycerol 3-phosphate + Palmitoyl-ACP (n-C16:0ACP) → Acyl carrier protein + 1,2-dihexadecanoyl-sn-glycerol 3-phosphate  (cytosol)
   Genes: plsC

37. CDP-diacylglycerol synthetase (n-C16:0) (DASYN160), EC 2.7.7.41
   CTP + H+ + 1,2-dihexadecanoyl-sn-glycerol 3-phosphate → CDP-1,2-dihexadecanoylglycerol + Diphosphate  (cytosol)
   Genes: cdsA

38. CDP-Diacylglycerol pyrophostatase (n-C16:0) (CDAPPA160), EC 3.6.1.26
   CDP-1,2-dihexadecanoylglycerol + H2O → CMP + 2 H+ + 1,2-dihexadecanoyl-sn-glycerol 3-phosphate  (cytosol)
   Genes: cdh

39. Phosphatidate phosphatase (n-C16:0) (PAPA160), EC 3.1.3.4
   H2O + 1,2-dihexadecanoyl-sn-glycerol 3-phosphate → 1,2-Diacyl-sn-glycerol (dihexadecanoyl, n-C16:0) + Phosphate  (cytosol)
   Genes: pgpB

40. Diacylglycerol kinase (n-C16:0) (DAGK160), EC 2.7.1.107
   1,2-Diacyl-sn-glycerol (dihexadecanoyl, n-C16:0) + ATP → ADP + H+ + 1,2-dihexadecanoyl-sn-glycerol 3-phosphate  (cytosol)
   Genes: dgkA

41. Phosphatidylglycerol synthase (n-C16:0) (PGSA160), EC 2.7.8.5
   CDP-1,2-dihexadecanoylglycerol + Glycerol 3-phosphate → CMP + H+ + Phosphatidylglycerophosphate (dihexadecanoyl, n-C16:0)  (cytosol)
   Genes: pgsA

42. Phosphatidylglycerol phosphate phosphatase (n-C16:0) (PGPP160), EC 3.1.3.27
   H2O + Phosphatidylglycerophosphate (dihexadecanoyl, n-C16:0) → Phosphatidylglycerol (dihexadecanoyl, n-C16:0) + Phosphate  (cytosol)
   Genes: pgpA or pgpB

43. Lysophospholipase L2 (acyltransferase, 2-acyl-glycerophosphoethanolamine, n-C16:0) (LPLIPAL2ATE160)
   2-Acyl-sn-glycero-3-phosphoethanolamine (n-C16:0) + Phosphatidylglycerol (dihexadecanoyl, n-C16:0) → Acyl phosphatidylglycerol (n-C16:0) + Sn-Glycero-3-phosphoethanolamine  (cytosol)
   Genes: pldB

44. Lysophospholipase L2 (acyltransferase, 2-acyl-glycerophosphoglycerol, n-C16:0) (LPLIPAL2ATG160)
   2-Acyl-sn-glycero-3-phosphoglycerol (n-C16:0) + Phosphatidylglycerol (dihexadecanoyl, n-C16:0) → Acyl phosphatidylglycerol (n-C16:0) + Glycerophosphoglycerol  (cytosol)
   Genes: pldB

45. Phosphatidylserine syntase (n-C16:0) (PSSA160), EC 2.7.8.8
   CDP-1,2-dihexadecanoylglycerol + L-Serine → CMP + H+ + Phosphatidylserine (dihexadecanoyl, n-C16:0)  (cytosol)
   Genes: pssA

46. Phosphatidylserine decarboxylase (n-C16:0) (PSD160), EC 4.1.1.65
   H+ + Phosphatidylserine (dihexadecanoyl, n-C16:0) → CO2 + Phosphatidylethanolamine (dihexadecanoyl, n-C16:0)  (cytosol)
   Genes: psd

47. Acyl-phosphate:glycerol-3-phosphate acyltransferase (C16:1) (APG3PAT161)
   Glycerol 3-phosphate + Hexadecanoyl-phosphate (n-C16:1) → 1-hexadec-9-enoyl-sn-glycerol 3-phosphate + H+ + Phosphate  (cytosol)
   Genes: plsY

48. 1-hexadec-7-enoyl-sn-glycerol 3-phosphate O-acyltransferase (n-C16:1) (AGPAT161), EC 2.3.1.51
   1-hexadec-9-enoyl-sn-glycerol 3-phosphate + Cis-hexadec-9-enoyl-[acyl-carrier protein] (n-C16:1) → Acyl carrier protein + 1,2-dihexadec-9-enoyl-sn-glycerol 3-phosphate  (cytosol)
   Genes: plsC

49. CDP-diacylglycerol synthetase (n-C16:1) (DASYN161), EC 2.7.7.41
   CTP + H+ + 1,2-dihexadec-9-enoyl-sn-glycerol 3-phosphate → CDP-1,2-dihexadec-9-enoylglycerol + Diphosphate  (cytosol)
   Genes: cdsA

50. CDP-Diacylglycerol pyrophostatase (n-C16:1) (CDAPPA161), EC 3.6.1.26
   CDP-1,2-dihexadec-9-enoylglycerol + H2O → CMP + 2 H+ + 1,2-dihexadec-9-enoyl-sn-glycerol 3-phosphate  (cytosol)
   Genes: cdh

51. Phosphatidate phosphatase (n-C16:1) (PAPA161)
   H2O + 1,2-dihexadec-9-enoyl-sn-glycerol 3-phosphate → 1,2-Diacyl-sn-glycerol (dihexadec-9-enoyl, n-C16:1) + Phosphate  (cytosol)
   Genes: pgpB

52. Diacylglycerol kinase (n-C16:1) (DAGK161)
   1,2-Diacyl-sn-glycerol (dihexadec-9-enoyl, n-C16:1) + ATP → ADP + H+ + 1,2-dihexadec-9-enoyl-sn-glycerol 3-phosphate  (cytosol)
   Genes: dgkA

53. Phosphatidylglycerol synthase (n-C16:1) (PGSA161), EC 2.7.8.5
   CDP-1,2-dihexadec-9-enoylglycerol + Glycerol 3-phosphate → CMP + H+ + Phosphatidylglycerophosphate (dihexadec-9-enoyl, n-C16:1)  (cytosol)
   Genes: pgsA

54. Phosphatidylglycerol phosphate phosphatase (n-C16:1) (PGPP161), EC 3.1.3.27
   H2O + Phosphatidylglycerophosphate (dihexadec-9-enoyl, n-C16:1) → Phosphatidylglycerol (dihexadec-9-enoyl, n-C16:1) + Phosphate  (cytosol)
   Genes: pgpB or pgpA

55. Cyclopropane fatty acid synthase (Phosphatidylglycerol, n-C16:0) (CFAS160G), EC 2.1.1.79
   2 S-Adenosyl-L-methionine + Phosphatidylglycerol (dihexadec-9-enoyl, n-C16:1) → 2 S-Adenosyl-L-homocysteine + Cyclopropane phosphatidylglycerol (dihexadec-9,10-cyclo-anoyl, n-C16:0 cyclo) + 2 H+  (cytosol)
   Genes: cfa

56. Lysophospholipase L2 (acyltransferase, 2-acyl-glycerophosphoethanolamine, n-C16:1) (LPLIPAL2ATE161)
   2-Acyl-sn-glycero-3-phosphoethanolamine (n-C16:1) + Phosphatidylglycerol (dihexadec-9-enoyl, n-C16:1) → Acyl phosphatidylglycerol (n-C16:1) + Sn-Glycero-3-phosphoethanolamine  (cytosol)
   Genes: pldB

57. Lysophospholipase L2 (acyltransferase, 2-acyl-glycerophosphoglycerol, n-C16:1) (LPLIPAL2ATG161)
   2-Acyl-sn-glycero-3-phosphoglycerol (n-C16:1) + Phosphatidylglycerol (dihexadec-9-enoyl, n-C16:1) → Acyl phosphatidylglycerol (n-C16:1) + Glycerophosphoglycerol  (cytosol)
   Genes: pldB

58. Phosphatidylserine syntase (n-C16:1) (PSSA161), EC 2.7.8.8
   CDP-1,2-dihexadec-9-enoylglycerol + L-Serine → CMP + H+ + Phosphatidylserine (dihexadec-9-enoyl, n-C16:1)  (cytosol)
   Genes: pssA

59. Phosphatidylserine decarboxylase (n-C16:1) (PSD161), EC 4.1.1.65
   H+ + Phosphatidylserine (dihexadec-9-enoyl, n-C16:1) → CO2 + Phosphatidylethanolamine (dihexadec-9enoyl, n-C16:1)  (cytosol)
   Genes: psd

60. Cyclopropane fatty acid synthase (Phosphatidylethanolamine, n-C16:0) (CFAS160E), EC 2.1.1.79
   2 S-Adenosyl-L-methionine + Phosphatidylethanolamine (dihexadec-9enoyl, n-C16:1) → 2 S-Adenosyl-L-homocysteine + Cyclopropane phosphatidylethanolamine (dihexadec-9,10-cyclo-anoyl, n-C16:0 cyclo) + 2 H+  (cytosol)
   Genes: cfa

61. Acyl-phosphate:glycerol-3-phosphate acyltransferase (C18:0) (APG3PAT180)
   Glycerol 3-phosphate + Octadecanoyl-phosphate (n-C18:0) → 1-octadecanoyl-sn-glycerol 3-phosphate + H+ + Phosphate  (cytosol)
   Genes: plsY

62. 1-octadecanoyl-sn-glycerol 3-phosphate O-acyltransferase (n-C18:0) (AGPAT180), EC 2.3.1.51
   1-octadecanoyl-sn-glycerol 3-phosphate + Octadecanoyl-ACP (n-C18:0ACP) → Acyl carrier protein + 1,2-dioctadecanoyl-sn-glycerol 3-phosphate  (cytosol)
   Genes: plsC

63. CDP-diacylglycerol synthetase (n-C18:0) (DASYN180), EC 2.7.7.41
   CTP + H+ + 1,2-dioctadecanoyl-sn-glycerol 3-phosphate → CDP-1,2-dioctadecanoylglycerol + Diphosphate  (cytosol)
   Genes: cdsA

64. CDP-Diacylglycerol pyrophostatase (n-C18:0) (CDAPPA180), EC 3.6.1.26
   CDP-1,2-dioctadecanoylglycerol + H2O → CMP + 2 H+ + 1,2-dioctadecanoyl-sn-glycerol 3-phosphate  (cytosol)
   Genes: cdh

65. Phosphatidate phosphatase (n-C18:0) (PAPA180)
   H2O + 1,2-dioctadecanoyl-sn-glycerol 3-phosphate → 1,2-Diacyl-sn-glycerol (dioctadecanoyl, n-C18:0) + Phosphate  (cytosol)
   Genes: pgpB

66. Diacylglycerol kinase (n-C18:0) (DAGK180)
   1,2-Diacyl-sn-glycerol (dioctadecanoyl, n-C18:0) + ATP → ADP + H+ + 1,2-dioctadecanoyl-sn-glycerol 3-phosphate  (cytosol)
   Genes: dgkA

67. Phosphatidylglycerol synthase (n-C18:0) (PGSA180), EC 2.7.8.5
   CDP-1,2-dioctadecanoylglycerol + Glycerol 3-phosphate → CMP + H+ + Phosphatidylglycerophosphate (dioctadecanoyl, n-C18:0)  (cytosol)
   Genes: pgsA

68. Phosphatidylglycerol phosphate phosphatase (n-C18:0) (PGPP180), EC 3.1.3.27
   H2O + Phosphatidylglycerophosphate (dioctadecanoyl, n-C18:0) → Phosphatidylglycerol (dioctadecanoyl, n-C18:0) + Phosphate  (cytosol)
   Genes: pgpA or pgpB

69. Lysophospholipase L2 (acyltransferase, 2-acyl-glycerophosphoethanolamine, n-C18:0) (LPLIPAL2ATE180)
   2-Acyl-sn-glycero-3-phosphoethanolamine (n-C18:0) + Phosphatidylglycerol (dioctadecanoyl, n-C18:0) → Acyl phosphatidylglycerol (n-C18:0) + Sn-Glycero-3-phosphoethanolamine  (cytosol)
   Genes: pldB

70. Lysophospholipase L2 (acyltransferase, 2-acyl-glycerophosphoglycerol, n-C18:0) (LPLIPAL2ATG180)
   2-Acyl-sn-glycero-3-phosphoglycerol (n-C18:0) + Phosphatidylglycerol (dioctadecanoyl, n-C18:0) → Acyl phosphatidylglycerol (n-C18:0) + Glycerophosphoglycerol  (cytosol)
   Genes: pldB

71. Phosphatidylserine syntase (n-C18:0) (PSSA180), EC 2.7.8.8
   CDP-1,2-dioctadecanoylglycerol + L-Serine → CMP + H+ + Phosphatidylserine (dioctadecanoyl, n-C18:0)  (cytosol)
   Genes: pssA

72. Phosphatidylserine decarboxylase (n-C18:0) (PSD180), EC 4.1.1.65
   H+ + Phosphatidylserine (dioctadecanoyl, n-C18:0) → CO2 + Phosphatidylethanolamine (dioctadecanoyl, n-C18:0)  (cytosol)
   Genes: psd

73. Acyl-phosphate:glycerol-3-phosphate acyltransferase (C18:1) (APG3PAT181)
   Glycerol 3-phosphate + Octadecanoyl-phosphate (n-C18:1) → 1-octadec-11-enoyl-sn-glycerol 3-phosphate + H+ + Phosphate  (cytosol)
   Genes: plsY

74. 1-octadec-7-enoyl-sn-glycerol 3-phosphate O-acyltransferase (n-C18:1) (AGPAT181), EC 2.3.1.51
   1-octadec-11-enoyl-sn-glycerol 3-phosphate + Cis-octadec-11-enoyl-[acyl-carrier protein] (n-C18:1) → Acyl carrier protein + 1,2-dioctadec-11-enoyl-sn-glycerol 3-phosphate  (cytosol)
   Genes: plsC

75. CDP-diacylglycerol synthetase (n-C18:1) (DASYN181), EC 2.7.7.41
   CTP + H+ + 1,2-dioctadec-11-enoyl-sn-glycerol 3-phosphate → CDP-1,2-dioctadec-11-enoylglycerol + Diphosphate  (cytosol)
   Genes: cdsA

76. CDP-Diacylglycerol pyrophostatase (n-C18:1) (CDAPPA181), EC 3.6.1.26
   CDP-1,2-dioctadec-11-enoylglycerol + H2O → CMP + 2 H+ + 1,2-dioctadec-11-enoyl-sn-glycerol 3-phosphate  (cytosol)
   Genes: cdh

77. Phosphatidate phosphatase (n-C18:1) (PAPA181)
   H2O + 1,2-dioctadec-11-enoyl-sn-glycerol 3-phosphate → 1,2-Diacyl-sn-glycerol (dioctadec-11-enoyl, n-C18:1) + Phosphate  (cytosol)
   Genes: pgpB

78. Diacylglycerol kinase (n-C18:1) (DAGK181)
   1,2-Diacyl-sn-glycerol (dioctadec-11-enoyl, n-C18:1) + ATP → ADP + H+ + 1,2-dioctadec-11-enoyl-sn-glycerol 3-phosphate  (cytosol)
   Genes: dgkA

79. Phosphatidylglycerol synthase (n-C18:1) (PGSA181), EC 2.7.8.5
   CDP-1,2-dioctadec-11-enoylglycerol + Glycerol 3-phosphate → CMP + H+ + Phosphatidylglycerophosphate (dioctadec-11-enoyl, n-C18:1)  (cytosol)
   Genes: pgsA

80. Phosphatidylglycerol phosphate phosphatase (n-C18:1) (PGPP181), EC 3.1.3.27
   H2O + Phosphatidylglycerophosphate (dioctadec-11-enoyl, n-C18:1) → Phosphatidylglycerol (dioctadec-11-enoyl, n-C18:1) + Phosphate  (cytosol)
   Genes: pgpB or pgpA

81. Cyclopropane fatty acid synthase (Phosphatidylglycerol, n-C18:0) (CFAS180G), EC 2.1.1.79
   2 S-Adenosyl-L-methionine + Phosphatidylglycerol (dioctadec-11-enoyl, n-C18:1) → 2 S-Adenosyl-L-homocysteine + Cyclopropane phosphatidylglycerol (dioctadec-11,12-cyclo-anoyl, n-C18:0 cyclo) + 2 H+  (cytosol)
   Genes: cfa

82. Lysophospholipase L2 (acyltransferase, 2-acyl-glycerophosphoethanolamine, n-C18:1) (LPLIPAL2ATE181)
   2-Acyl-sn-glycero-3-phosphoethanolamine (n-C18:1) + Phosphatidylglycerol (dioctadec-11-enoyl, n-C18:1) → Acyl phosphatidylglycerol (n-C18:1) + Sn-Glycero-3-phosphoethanolamine  (cytosol)
   Genes: pldB

83. Lysophospholipase L2 (acyltransferase, 2-acyl-glycerophosphoglycerol, n-C18:1) (LPLIPAL2ATG181)
   2-Acyl-sn-glycero-3-phosphoglycerol (n-C18:1) + Phosphatidylglycerol (dioctadec-11-enoyl, n-C18:1) → Acyl phosphatidylglycerol (n-C18:1) + Glycerophosphoglycerol  (cytosol)
   Genes: pldB

84. Phosphatidylserine syntase (n-C18:1) (PSSA181), EC 2.7.8.8
   CDP-1,2-dioctadec-11-enoylglycerol + L-Serine → CMP + H+ + Phosphatidylserine (dioctadec-11-enoyl, n-C18:1)  (cytosol)
   Genes: pssA

85. Phosphatidylserine decarboxylase (n-C18:1) (PSD181), EC 4.1.1.65
   H+ + Phosphatidylserine (dioctadec-11-enoyl, n-C18:1) → CO2 + Phosphatidylethanolamine (dioctadec-11-enoyl, n-C18:1)  (cytosol)
   Genes: psd

86. Cyclopropane fatty acid synthase (Phosphatidylethanolamine, n-C18:0) (CFAS180E), EC 2.1.1.79
   2 S-Adenosyl-L-methionine + Phosphatidylethanolamine (dioctadec-11-enoyl, n-C18:1) → 2 S-Adenosyl-L-homocysteine + Cyclopropane phosphatidylethanolamine (dioctadec-11,12-cyclo-anoyl, n-C18:0 cyclo) + 2 H+  (cytosol)
   Genes: cfa

87. Glycerol-3-phosphate acyltransferase (C12:0) (G3PAT120), EC 2.3.1.15
   Dodecanoyl-ACP (n-C12:0ACP) + Glycerol 3-phosphate → 1-dodecanoyl-sn-glycerol 3-phosphate + Acyl carrier protein  (cytosol)
   Genes: acpP and plsB

88. Glycerol-3-phosphate acyltransferase (C14:0) (G3PAT140), EC 2.3.1.15
   Glycerol 3-phosphate + Myristoyl-ACP (n-C14:0ACP) → 1-tetradecanoyl-sn-glycerol 3-phosphate + Acyl carrier protein  (cytosol)
   Genes: acpP and plsB

89. Glycerol-3-phosphate acyltransferase (C14:1) (G3PAT141), EC 2.3.1.15
   Glycerol 3-phosphate + Cis-tetradec-7-enoyl-[acyl-carrier protein] (n-C14:1) → 1-tetradec-7-enoyl-sn-glycerol 3-phosphate + Acyl carrier protein  (cytosol)
   Genes: acpP and plsB

90. Glycerol-3-phosphate acyltransferase (C16:0) (G3PAT160), EC 2.3.1.15
   Glycerol 3-phosphate + Palmitoyl-ACP (n-C16:0ACP) → 1-hexadecanoyl-sn-glycerol 3-phosphate + Acyl carrier protein  (cytosol)
   Genes: acpP and plsB

91. Glycerol-3-phosphate acyltransferase (C16:1) (G3PAT161), EC 2.3.1.15
   Glycerol 3-phosphate + Cis-hexadec-9-enoyl-[acyl-carrier protein] (n-C16:1) → 1-hexadec-9-enoyl-sn-glycerol 3-phosphate + Acyl carrier protein  (cytosol)
   Genes: acpP and plsB

92. Glycerol-3-phosphate acyltransferase (C18:0) (G3PAT180), EC 2.3.1.15
   Glycerol 3-phosphate + Octadecanoyl-ACP (n-C18:0ACP) → 1-octadecanoyl-sn-glycerol 3-phosphate + Acyl carrier protein  (cytosol)
   Genes: acpP and plsB

93. Glycerol-3-phosphate acyltransferase (C18:1) (G3PAT181), EC 2.3.1.15
   Glycerol 3-phosphate + Cis-octadec-11-enoyl-[acyl-carrier protein] (n-C18:1) → 1-octadec-11-enoyl-sn-glycerol 3-phosphate + Acyl carrier protein  (cytosol)
   Genes: acpP and plsB

94. Phosphatidylserine syntase (n-C14:0) (PSSA140)
   CDP-1,2-ditetradecanoylglycerol + L-Serine → CMP + H+ + Phosphatidylserine (ditetradecanoyl, n-C14:0)  (cytosol)
   Genes: pssA

95. Phosphatidylserine decarboxylase (n-C14:0) (PSD140)
   H+ + Phosphatidylserine (ditetradecanoyl, n-C14:0) → CO2 + Phosphatidylethanolamine (ditetradecanoyl, n-C14:0)  (cytosol)
   Genes: psd

96. Lysophospholipase L2 (acyltransferase, 2-acyl-glycerophosphoglycerol, n-C12:0) (LPLIPAL2ATG120)
   2-Acyl-sn-glycero-3-phosphoglycerol (n-C12:0) + Phosphatidylglycerol (didodecanoyl, n-C12:0) → Acyl phosphatidylglycerol (n-C12:0) + Glycerophosphoglycerol  (cytosol)
   Genes: pldB

97. Phosphatidylserine syntase (n-C12:0) (PSSA120), EC 2.7.8.8
   CDP-1,2-didodecanoylglycerol + L-Serine → CMP + H+ + Phosphatidylserine (didodecanoyl, n-C12:0)  (cytosol)
   Genes: pssA

98. Phosphatidylserine decarboxylase (n-C12:0) (PSD120), EC 4.1.1.65
   H+ + Phosphatidylserine (didodecanoyl, n-C12:0) → CO2 + Phosphatidylethanolamine (didodecanoyl, n-C12:0)  (cytosol)
   Genes: psd

99. Acylphosphatase (C12:0) (APH120)
   Dodecanoly-phosphate (n-C12:0) + H2O → Dodecanoate (n-C12:0) + 2 H+ + Phosphate  (cytosol)
   Genes: yccX

100. 2-acyl-glycerophospho-ethanolamine acyltransferase (n-C12:0) (2AGPEAT120)
   2-Acyl-sn-glycero-3-phosphoethanolamine (n-C12:0) + ATP + Dodecanoate (n-C12:0) → AMP + Phosphatidylethanolamine (didodecanoyl, n-C12:0) + Diphosphate  (cytosol)
   Genes: aas

101. 2-acyl-glycerophospho-glycerol acyltransferase (n-C12:0) (2AGPGAT120)
   2-Acyl-sn-glycero-3-phosphoglycerol (n-C12:0) + ATP + Dodecanoate (n-C12:0) → AMP + Phosphatidylglycerol (didodecanoyl, n-C12:0) + Diphosphate  (cytosol)
   Genes: aas

102. Acyl-(acyl carrier protein):phosphate acyltransferase (C14:0) (ACPPAT140)
   H+ + Myristoyl-ACP (n-C14:0ACP) + Phosphate → Acyl carrier protein + Tetradecanoyl-phosphate (n-C14:0)  (cytosol)
   Genes: acpP and plsX

103. Acylphosphatase (C14:0) (APH140)
   H2O + Tetradecanoyl-phosphate (n-C14:0) → 2 H+ + Phosphate + Tetradecanoate (n-C14:0)  (cytosol)
   Genes: yccX

104. 2-acyl-glycerophospho-ethanolamine acyltransferase (n-C14:0) (2AGPEAT140)
   2-Acyl-sn-glycero-3-phosphoethanolamine (n-C14:0) + ATP + Tetradecanoate (n-C14:0) → AMP + Phosphatidylethanolamine (ditetradecanoyl, n-C14:0) + Diphosphate  (cytosol)
   Genes: aas

105. 2-acyl-glycerophospho-glycerol acyltransferase (n-C14:0) (2AGPGAT140)
   2-Acyl-sn-glycero-3-phosphoglycerol (n-C14:0) + ATP + Tetradecanoate (n-C14:0) → AMP + Phosphatidylglycerol (ditetradecanoyl, n-C14:0) + Diphosphate  (cytosol)
   Genes: aas

106. Acyl-(acyl carrier protein):phosphate acyltransferase (C14:1) (ACPPAT141)
   H+ + Phosphate + Cis-tetradec-7-enoyl-[acyl-carrier protein] (n-C14:1) → Acyl carrier protein + Tetradecanoyl-phosphate (n-C14:1)  (cytosol)
   Genes: acpP and plsX

107. Acylphosphatase (C14:1) (APH141)
   H2O + Tetradecanoyl-phosphate (n-C14:1) → 2 H+ + Phosphate + Tetradecenoate (n-C14:1)  (cytosol)
   Genes: yccX

108. 2-acyl-glycerophospho-ethanolamine acyltransferase (n-C14:1) (2AGPEAT141)
   2-Acyl-sn-glycero-3-phosphoethanolamine (n-C14:1) + ATP + Tetradecenoate (n-C14:1) → AMP + Phosphatidylethanolamine (ditetradec-7-enoyl, n-C14:1) + Diphosphate  (cytosol)
   Genes: aas

109. 2-acyl-glycerophospho-glycerol acyltransferase (n-C14:1) (2AGPGAT141)
   2-Acyl-sn-glycero-3-phosphoglycerol (n-C14:1) + ATP + Tetradecenoate (n-C14:1) → AMP + Phosphatidylglycerol (ditetradec-7-enoyl, n-C14:1) + Diphosphate  (cytosol)
   Genes: aas

110. Acyl-(acyl carrier protein):phosphate acyltransferase (C16:0) (ACPPAT160)
   H+ + Palmitoyl-ACP (n-C16:0ACP) + Phosphate → Acyl carrier protein + Hexadecanoyl-phosphate (n-C16:0)  (cytosol)
   Genes: acpP and plsX

111. Acylphosphatase (C16:0) (APH160)
   H2O + Hexadecanoyl-phosphate (n-C16:0) → 2 H+ + Hexadecanoate (n-C16:0) + Phosphate  (cytosol)
   Genes: yccX

112. 2-acyl-glycerophospho-ethanolamine acyltransferase (n-C16:0) (2AGPEAT160), EC 2.3.1.40
   2-Acyl-sn-glycero-3-phosphoethanolamine (n-C16:0) + ATP + Hexadecanoate (n-C16:0) → AMP + Phosphatidylethanolamine (dihexadecanoyl, n-C16:0) + Diphosphate  (cytosol)
   Genes: aas

113. 2-acyl-glycerophospho-glycerol acyltransferase (n-C16:0) (2AGPGAT160)
   2-Acyl-sn-glycero-3-phosphoglycerol (n-C16:0) + ATP + Hexadecanoate (n-C16:0) → AMP + Phosphatidylglycerol (dihexadecanoyl, n-C16:0) + Diphosphate  (cytosol)
   Genes: aas

114. Acyl-(acyl carrier protein):phosphate acyltransferase (C16:1) (ACPPAT161)
   H+ + Cis-hexadec-9-enoyl-[acyl-carrier protein] (n-C16:1) + Phosphate → Acyl carrier protein + Hexadecanoyl-phosphate (n-C16:1)  (cytosol)
   Genes: acpP and plsX

115. Acylphosphatase (C16:1) (APH161)
   H2O + Hexadecanoyl-phosphate (n-C16:1) → 2 H+ + Hexadecenoate (n-C16:1) + Phosphate  (cytosol)
   Genes: yccX

116. 2-acyl-glycerophospho-ethanolamine acyltransferase (n-C16:1) (2AGPEAT161)
   2-Acyl-sn-glycero-3-phosphoethanolamine (n-C16:1) + ATP + Hexadecenoate (n-C16:1) → AMP + Phosphatidylethanolamine (dihexadec-9enoyl, n-C16:1) + Diphosphate  (cytosol)
   Genes: aas

117. 2-acyl-glycerophospho-glycerol acyltransferase (n-C16:1) (2AGPGAT161)
   2-Acyl-sn-glycero-3-phosphoglycerol (n-C16:1) + ATP + Hexadecenoate (n-C16:1) → AMP + Phosphatidylglycerol (dihexadec-9-enoyl, n-C16:1) + Diphosphate  (cytosol)
   Genes: aas

118. Acyl-(acyl carrier protein):phosphate acyltransferase (C18:0) (ACPPAT180)
   H+ + Octadecanoyl-ACP (n-C18:0ACP) + Phosphate → Acyl carrier protein + Octadecanoyl-phosphate (n-C18:0)  (cytosol)
   Genes: acpP and plsX

119. Acylphosphatase (C18:0) (APH180)
   H2O + Octadecanoyl-phosphate (n-C18:0) → 2 H+ + Octadecanoate (n-C18:0) + Phosphate  (cytosol)
   Genes: yccX

120. 2-acyl-glycerophospho-ethanolamine acyltransferase (n-C18:0) (2AGPEAT180), EC 2.3.1.40
   2-Acyl-sn-glycero-3-phosphoethanolamine (n-C18:0) + ATP + Octadecanoate (n-C18:0) → AMP + Phosphatidylethanolamine (dioctadecanoyl, n-C18:0) + Diphosphate  (cytosol)
   Genes: aas

121. 2-acyl-glycerophospho-glycerol acyltransferase (n-C18:0) (2AGPGAT180)
   2-Acyl-sn-glycero-3-phosphoglycerol (n-C18:0) + ATP + Octadecanoate (n-C18:0) → AMP + Phosphatidylglycerol (dioctadecanoyl, n-C18:0) + Diphosphate  (cytosol)
   Genes: aas

122. Acyl-(acyl carrier protein):phosphate acyltransferase (C18:1) (ACPPAT181)
   H+ + Cis-octadec-11-enoyl-[acyl-carrier protein] (n-C18:1) + Phosphate → Acyl carrier protein + Octadecanoyl-phosphate (n-C18:1)  (cytosol)
   Genes: acpP and plsX

123. Acylphosphatase (C18:1) (APH181)
   H2O + Octadecanoyl-phosphate (n-C18:1) → 2 H+ + Octadecenoate (n-C18:1) + Phosphate  (cytosol)
   Genes: yccX

124. 2-acyl-glycerophospho-ethanolamine acyltransferase (n-C18:1) (2AGPEAT181)
   2-Acyl-sn-glycero-3-phosphoethanolamine (n-C18:1) + ATP + Octadecenoate (n-C18:1) → AMP + Phosphatidylethanolamine (dioctadec-11-enoyl, n-C18:1) + Diphosphate  (cytosol)
   Genes: aas